One subsystem of AGORA2 Klebsiella sp M5al, a genome-scale metabolic model of Klebsiella sp M5al, version 2.01: 190 reactions and 31 genes (part 1 of 2).
Reactions are grouped by the subsystem they have in other AGORA2 strains.

reaction | equation | compartment | EC | gene rule | PMID
14-methyl-hexa-decanoyl-ACP[acyl-carrier-protein] transferase | 14-methyl-hexa-decanoyl-ACP + CoA <-> acyl carrier protein + fa12coa,Anteiso-C17:0 CoA Anteisoheptadecanoyl-CoA | cytoplasm | 2.3.1.180 | Klebsiella_sp_M5al__.RAST.CDS.3211 or Klebsiella_sp_M5al__.RAST.CDS.2173 | -
2-methylbutanoyl-CoA[acyl-carrier-protein] transferase | 2-methylbutanoyl-CoA(4-) + acyl carrier protein <-> 2-methylbutanoyl-ACP,2-methylbutyryl-ACP + CoA | cytoplasm | 2.3.1.180 | Klebsiella_sp_M5al__.RAST.CDS.2173 or Klebsiella_sp_M5al__.RAST.CDS.3211 | -
12-methyl-tetra-decanoyl-ACP[acyl-carrier-protein] transferase | 12-methyl-tetra-decanoyl-ACP + CoA <-> acyl carrier protein + fa4coa,Anteiso-C15:0 CoA Anteisopentadecanoyl-CoA | cytoplasm | 2.3.1.180 | Klebsiella_sp_M5al__.RAST.CDS.2173 or Klebsiella_sp_M5al__.RAST.CDS.3211 | -
2-methylpropionyl-CoA[acyl-carrier-protein] transferase | acyl carrier protein + isobutyryl-CoA(4-) <-> 2-methylpropionyl-ACP,isobutyryl-ACP + CoA | cytoplasm | 2.3.1.180 | Klebsiella_sp_M5al__.RAST.CDS.3211 or Klebsiella_sp_M5al__.RAST.CDS.2173 | -
14-methyl-pentadecanoyl-ACP[acyl-carrier-protein] transferase | 14-methyl-pentadecanoyl-ACP + CoA <-> acyl carrier protein + fa6coa,Iso-C16:0 CoA Isohexadecanoyl-CoA | cytoplasm | 2.3.1.180 | Klebsiella_sp_M5al__.RAST.CDS.2173 or Klebsiella_sp_M5al__.RAST.CDS.3211 | -
15-methyl-hexa-decanoyl-ACP[acyl-carrier-protein] transferase | 15-methyl-hexa-decanoyl-ACP + CoA <-> acyl carrier protein + fa11coa, Iso-C17:0 CoA Isoheptadecanoyl-CoA | cytoplasm | 2.3.1.180 | Klebsiella_sp_M5al__.RAST.CDS.2173 or Klebsiella_sp_M5al__.RAST.CDS.3211 | -
13-methyl-tetra-decanoyl-ACP[acyl-carrier-protein] transferase | 13-methyl-tetra-decanoyl-ACP + CoA <-> acyl carrier protein + fa3coa,Iso-C15:0 CoA Isopentadecanoyl-CoA | cytoplasm | 2.3.1.180 | Klebsiella_sp_M5al__.RAST.CDS.3211 or Klebsiella_sp_M5al__.RAST.CDS.2173 | -
12-methyl-tridecanoyl-ACP[acyl-carrier-protein] transferase | 12-methyl-tridecanoyl-ACP + CoA <-> acyl carrier protein + fa1coa,Iso-C14:0 CoA Isotetradecanoyl-CoA | cytoplasm | 2.3.1.180 | Klebsiella_sp_M5al__.RAST.CDS.2173 or Klebsiella_sp_M5al__.RAST.CDS.3211 | -
3-methylbutanoyl-CoA[acyl-carrier-protein] transferase | acyl carrier protein + Isovaleryl-CoA <-> 3-methylbutanoyl-ACP,isovaleryl-ACP + CoA | cytoplasm | 2.3.1.180 | Klebsiella_sp_M5al__.RAST.CDS.3211 or Klebsiella_sp_M5al__.RAST.CDS.2173 | -
hexadecanoyl-ACP[acyl-carrier-protein] transferase | CoA + Palmitoyl-ACP (n-C16:0ACP) <-> acyl carrier protein + Palmitoyl-CoA (n-C16:0CoA) | cytoplasm | 2.3.1.180 | Klebsiella_sp_M5al__.RAST.CDS.2173 or Klebsiella_sp_M5al__.RAST.CDS.3211 | -
stearyl-ACP[acyl-carrier-protein] transferase | CoA + Octadecanoyl-ACP (n-C18:0ACP) <-> acyl carrier protein + Stearoyl-CoA (n-C18:0CoA) | cytoplasm | 2.3.1.180 | Klebsiella_sp_M5al__.RAST.CDS.2173 or Klebsiella_sp_M5al__.RAST.CDS.3211 | -
tetradecanoyl-ACP[acyl-carrier-protein] transferase | CoA + Myristoyl-ACP (n-C14:0ACP) <-> acyl carrier protein + Tetradecanoyl-CoA (n-C14:0CoA) | cytoplasm | 2.3.1.180 | Klebsiella_sp_M5al__.RAST.CDS.3211 or Klebsiella_sp_M5al__.RAST.CDS.2173 | -
myristoyl-1-acylglycerol-3-phosphate O-acyltransferase | 1-tetradecanoyl-sn-glycerol 3-phosphate + Tetradecanoyl-CoA (n-C14:0CoA) -> CoA + 1,2-ditetradecanoyl-sn-glycerol 3-phosphate | cytoplasm | 2.3.1.51 | Klebsiella_sp_M5al__.RAST.CDS.4871 | -
CDP-diacylglycerol synthetase (n-C14:0) | CTP + H+ + 1,2-ditetradecanoyl-sn-glycerol 3-phosphate -> CDP-1,2-ditetradecanoylglycerol + Diphosphate | cytoplasm | 2.7.7.41 | Klebsiella_sp_M5al__.RAST.CDS.1020 | -
CDP-Diacylglycerol pyrophostatase (n-C14:0) | CDP-1,2-ditetradecanoylglycerol + H2O -> CMP + 2 H+ + 1,2-ditetradecanoyl-sn-glycerol 3-phosphate | cytoplasm | 3.6.1.26 | Klebsiella_sp_M5al__.RAST.CDS.5493 | -
Phosphatidylglycerol synthase (n-C14:0) | CDP-1,2-ditetradecanoylglycerol + Glycerol 3-phosphate -> CMP + H+ + Phosphatidylglycerophosphate (ditetradecanoyl, n-C14:0) | cytoplasm | 2.7.8.5 | Klebsiella_sp_M5al__.RAST.CDS.3671 | -
phosphatidylglycerol phosphate phosphatase (n-C14:0) | H2O + Phosphatidylglycerophosphate (ditetradecanoyl, n-C14:0) -> Phosphatidylglycerol (ditetradecanoyl, n-C14:0) + phosphate | cytoplasm | 3.1.3.27 | Klebsiella_sp_M5al__.RAST.CDS.1242 or Klebsiella_sp_M5al__.RAST.CDS.2348 | -
myristoyl-cardiolipin synthase | 2 Phosphatidylglycerol (ditetradecanoyl, n-C14:0) <-> cardiolipin (tetratetradecanoyl, n-C14:0) + Glycerol | cytoplasm | 2.7.8.- | Klebsiella_sp_M5al__.RAST.CDS.3446 or Klebsiella_sp_M5al__.RAST.CDS.1955 or Klebsiella_sp_M5al__.RAST.CDS.1725 | -
palmitoyl-cardiolipin synthase | 2 Phosphatidylglycerol (dihexadecanoyl, n-C16:0) <-> cardiolipin (tetrahexadecanoyl, n-C16:0) + Glycerol | cytoplasm | 2.7.8.- | Klebsiella_sp_M5al__.RAST.CDS.3446 or Klebsiella_sp_M5al__.RAST.CDS.1955 or Klebsiella_sp_M5al__.RAST.CDS.1725 | -
stearoyl-cardiolipin synthase | 2 Phosphatidylglycerol (dioctadecanoyl, n-C18:0) <-> cardiolipin (tetraoctadecanoyl, n-C18:0) + Glycerol | cytoplasm | 2.7.8.- | Klebsiella_sp_M5al__.RAST.CDS.1725 or Klebsiella_sp_M5al__.RAST.CDS.3446 or Klebsiella_sp_M5al__.RAST.CDS.1955 | -
anteisopentadecanoyl-cardiolipin synthase | 2 Phosphatidylglycerol (12-methyl-tetradecanoyl, anteiso-C15) <-> cardiolipin (12-methyl-tetradecanoyl, anteiso-C15) + Glycerol | cytoplasm | 2.7.8.- | Klebsiella_sp_M5al__.RAST.CDS.1725 or Klebsiella_sp_M5al__.RAST.CDS.1955 or Klebsiella_sp_M5al__.RAST.CDS.3446 | -
anteisoheptadecanoyl-cardiolipin synthase | 2 Phosphatidylglycerol (14-methyl-hexadecanoyl, anteiso-C17) <-> cardiolipin (14-methyl-hexadecanoyl, anteiso-C17) + Glycerol | cytoplasm | 2.7.8.- | Klebsiella_sp_M5al__.RAST.CDS.1955 or Klebsiella_sp_M5al__.RAST.CDS.3446 or Klebsiella_sp_M5al__.RAST.CDS.1725 | -
isotetradecanoyl-cardiolipin synthase | 2 Phosphatidylglycerol (12-methyltridecanoyl, iso-C14) <-> cardiolipin (12-methyl-tridecanoyl, iso-C14) + Glycerol | cytoplasm | 2.7.8.- | Klebsiella_sp_M5al__.RAST.CDS.1725 or Klebsiella_sp_M5al__.RAST.CDS.3446 or Klebsiella_sp_M5al__.RAST.CDS.1955 | -
isopentadecanoyl-cardiolipin synthase | 2 Phosphatidylglycerol (13-methyltetradecanoyl, iso-C15) <-> cardiolipin (13-methyl-tetradecanoyl, iso-C15) + Glycerol | cytoplasm | 2.7.8.- | Klebsiella_sp_M5al__.RAST.CDS.1725 or Klebsiella_sp_M5al__.RAST.CDS.3446 or Klebsiella_sp_M5al__.RAST.CDS.1955 | -
isohexadecanoyl-cardiolipin synthase | 2 Phosphatidylglycerol (14-methylpentadecanoyl, iso-C16) <-> cardiolipin (14-methyl-pentadecanoyl, iso-C16) + Glycerol | cytoplasm | 2.7.8.- | Klebsiella_sp_M5al__.RAST.CDS.1725 or Klebsiella_sp_M5al__.RAST.CDS.3446 or Klebsiella_sp_M5al__.RAST.CDS.1955 | -
isoheptadecanoyl-cardiolipin synthase | 2 Phosphatidylglycerol (15-methyl-hexadecanoyl, iso-C17) <-> cardiolipin (15-methyl-hexadecanoyl, iso-C17) + Glycerol | cytoplasm | 2.7.8.- | Klebsiella_sp_M5al__.RAST.CDS.1725 or Klebsiella_sp_M5al__.RAST.CDS.3446 or Klebsiella_sp_M5al__.RAST.CDS.1955 | -
Glycerol dehydrogenase | Glycerol + NAD+ -> glycerone + H+ + NADH | cytoplasm | 1.1.1.6 | Klebsiella_sp_M5al__.RAST.CDS.159 or Klebsiella_sp_M5al__.RAST.CDS.4922 or Klebsiella_sp_M5al__.RAST.CDS.1527 | -
dihydroxyacetone kinase | ATP + glycerone -> ADP + Dihydroxyacetone phosphate + H+ | cytoplasm | 2.7.1.29 | Klebsiella_sp_M5al__.RAST.CDS.4927 | -
Alkaline Phosphatase | Dihydroxyacetone phosphate + H2O -> glycerone + phosphate | cytoplasm | 3.1.3.1 | Klebsiella_sp_M5al__.RAST.CDS.1200 | -
Glycerol-3-Phosphate Dehydrogenase (NAD) | Glycerol 3-phosphate + NAD+ <-> Dihydroxyacetone phosphate + H+ + NADH | cytoplasm | 1.1.1.94 | Klebsiella_sp_M5al__.RAST.CDS.5437 | -
Glycerol Kinase | ATP + Glycerol -> ADP + Glycerol 3-phosphate + H+ | cytoplasm | 2.7.1.30 | Klebsiella_sp_M5al__.RAST.CDS.5497 | -
glycerol-3-phosphate acyltransferase (C12:0) | Dodecanoyl-ACP (n-C12:0ACP) + Glycerol 3-phosphate -> 1-acyl-sn-glycerol 3-phosphate(2-) + acyl carrier protein | cytoplasm | 2.3.1.15 | Klebsiella_sp_M5al__.RAST.CDS.341 or (Klebsiella_sp_M5al__.RAST.CDS.4905 and Klebsiella_sp_M5al__.RAST.CDS.2171) | -
1-tetradecanoyl-sn-glycerol 3-phosphate O-acyltransferase (n-C12:0) | 1-acyl-sn-glycerol 3-phosphate(2-) + Dodecanoyl-ACP (n-C12:0ACP) -> acyl carrier protein + 1,2-didodecanoyl-sn-glycerol 3-phosphate | cytoplasm | 2.3.1.51 | Klebsiella_sp_M5al__.RAST.CDS.4871 | -
CDP-diacylglycerol synthetase (n-C12:0) | CTP + H+ + 1,2-didodecanoyl-sn-glycerol 3-phosphate -> CDP-1,2-didodecanoylglycerol + Diphosphate | cytoplasm | 2.7.7.41 | Klebsiella_sp_M5al__.RAST.CDS.1020 | -
CDP-Diacylglycerol pyrophostatase (n-C12:0) | CDP-1,2-didodecanoylglycerol + H2O -> CMP + 2 H+ + 1,2-didodecanoyl-sn-glycerol 3-phosphate | cytoplasm | 3.6.1.26 | Klebsiella_sp_M5al__.RAST.CDS.5493 | -
Phosphatidylglycerol synthase (n-C12:0) | CDP-1,2-didodecanoylglycerol + Glycerol 3-phosphate -> CMP + H+ + Phosphatidylglycerophosphate (didodecanoyl, n-C12:0) | cytoplasm | 2.7.8.5 | Klebsiella_sp_M5al__.RAST.CDS.3671 | -
phosphatidylglycerol phosphate phosphatase (n-C14:0) | H2O + Phosphatidylglycerophosphate (didodecanoyl, n-C12:0) -> Phosphatidylglycerol (didodecanoyl, n-C12:0) + phosphate | cytoplasm | 3.1.3.27 | Klebsiella_sp_M5al__.RAST.CDS.1242 or Klebsiella_sp_M5al__.RAST.CDS.2348 | -
Phosphatidylserine syntase (n-C12:0) | CDP-1,2-didodecanoylglycerol + L-serine -> CMP + H+ + phosphatidylserine (didodecanoyl, n-C12:0) | cytoplasm | 2.7.8.8 | Klebsiella_sp_M5al__.RAST.CDS.4287 | -
Phosphatidylserine decarboxylase (n-C12:0) | H+ + phosphatidylserine (didodecanoyl, n-C12:0) -> CO2 + phosphatidylethanolamine (didodecanoyl, n-C12:0) | cytoplasm | 4.1.1.65 | Klebsiella_sp_M5al__.RAST.CDS.463 | -
Lysophospholipase L1 (2-acylglycerophosphotidate, n-C12:0) | 1-acyl-sn-glycerol 3-phosphate(2-) + H2O -> laurate + Glycerol 3-phosphate + H+ | cytoplasm | 3.1.1.5 | Klebsiella_sp_M5al__.RAST.CDS.237 | -
glycerol-3-phosphate acyltransferase (C14:0) | Glycerol 3-phosphate + Myristoyl-ACP (n-C14:0ACP) -> 1-tetradecanoyl-sn-glycerol 3-phosphate + acyl carrier protein | cytoplasm | 2.3.1.15 | Klebsiella_sp_M5al__.RAST.CDS.341 or (Klebsiella_sp_M5al__.RAST.CDS.2171 and Klebsiella_sp_M5al__.RAST.CDS.4905) | -
1-tetradecanoyl-sn-glycerol 3-phosphate O-acyltransferase (n-C14:0) | 1-tetradecanoyl-sn-glycerol 3-phosphate + Myristoyl-ACP (n-C14:0ACP) -> acyl carrier protein + 1,2-ditetradecanoyl-sn-glycerol 3-phosphate | cytoplasm | 2.3.1.51 | Klebsiella_sp_M5al__.RAST.CDS.4871 | -
Lysophospholipase L1 (2-acylglycerophosphotidate, n-C14:0) | 1-tetradecanoyl-sn-glycerol 3-phosphate + H2O -> Glycerol 3-phosphate + H+ + tetradecanoate (n-C14:0) | cytoplasm | 3.1.1.5 | Klebsiella_sp_M5al__.RAST.CDS.237 | -
glycerol-3-phosphate acyltransferase (C14:1) | Glycerol 3-phosphate + cis-tetradec-7-enoyl-[acyl-carrier protein] (n-C14:1) -> 1-tetradec-7-enoyl-sn-glycerol 3-phosphate + acyl carrier protein | cytoplasm | 2.3.1.15 | Klebsiella_sp_M5al__.RAST.CDS.341 or (Klebsiella_sp_M5al__.RAST.CDS.4905 and Klebsiella_sp_M5al__.RAST.CDS.2171) | -
1-tetradec-7-enoyl-sn-glycerol 3-phosphate O-acyltransferase (n-C14:1) | 1-tetradec-7-enoyl-sn-glycerol 3-phosphate + cis-tetradec-7-enoyl-[acyl-carrier protein] (n-C14:1) -> acyl carrier protein + 1,2-ditetradec-7-enoyl-sn-glycerol 3-phosphate | cytoplasm | 2.3.1.51 | Klebsiella_sp_M5al__.RAST.CDS.4871 | -
CDP-diacylglycerol synthetase (n-C14:1) | CTP + H+ + 1,2-ditetradec-7-enoyl-sn-glycerol 3-phosphate -> CDP-1,2-ditetradec-7-enoylglycerol + Diphosphate | cytoplasm | 2.7.7.41 | Klebsiella_sp_M5al__.RAST.CDS.1020 | -
CDP-Diacylglycerol pyrophostatase (n-C14:1) | CDP-1,2-ditetradec-7-enoylglycerol + H2O -> CMP + 2 H+ + 1,2-ditetradec-7-enoyl-sn-glycerol 3-phosphate | cytoplasm | 3.6.1.26 | Klebsiella_sp_M5al__.RAST.CDS.5493 | -
Phosphatidylglycerol synthase (n-C14:1) | CDP-1,2-ditetradec-7-enoylglycerol + Glycerol 3-phosphate -> CMP + H+ + Phosphatidylglycerophosphate (ditetradec-7-enoyl, n-C14:1) | cytoplasm | 2.7.8.5 | Klebsiella_sp_M5al__.RAST.CDS.3671 | -
phosphatidylglycerol phosphate phosphatase (n-C14:1) | H2O + Phosphatidylglycerophosphate (ditetradec-7-enoyl, n-C14:1) -> Phosphatidylglycerol (ditetradec-7-enoyl, n-C14:1) + phosphate | cytoplasm | 3.1.3.27 | Klebsiella_sp_M5al__.RAST.CDS.1242 or Klebsiella_sp_M5al__.RAST.CDS.2348 | -
Phosphatidylserine syntase (n-C14:1) | CDP-1,2-ditetradec-7-enoylglycerol + L-serine -> CMP + H+ + phosphatidylserine (ditetradec-7-enoyl, n-C14:1) | cytoplasm | 2.7.8.8 | Klebsiella_sp_M5al__.RAST.CDS.4287 | -
Phosphatidylserine decarboxylase (n-C14:1) | H+ + phosphatidylserine (ditetradec-7-enoyl, n-C14:1) -> CO2 + phosphatidylethanolamine (ditetradec-7-enoyl, n-C14:1) | cytoplasm | 4.1.1.65 | Klebsiella_sp_M5al__.RAST.CDS.463 | -
Lysophospholipase L1 (2-acylglycerophosphotidate, n-C14:1) | 1-tetradec-7-enoyl-sn-glycerol 3-phosphate + H2O -> Glycerol 3-phosphate + H+ + tetradecenoate (n-C14:1) | cytoplasm | 3.1.1.5 | Klebsiella_sp_M5al__.RAST.CDS.237 | -
glycerol-3-phosphate acyltransferase (C16:0) | Glycerol 3-phosphate + Palmitoyl-ACP (n-C16:0ACP) -> 1-hexadecanoyl-sn-glycerol 3-phosphate + acyl carrier protein | cytoplasm | 2.3.1.15 | Klebsiella_sp_M5al__.RAST.CDS.341 or (Klebsiella_sp_M5al__.RAST.CDS.2171 and Klebsiella_sp_M5al__.RAST.CDS.4905) | -
palmitoyl-1-acylglycerol-3-phosphate O-acyltransferase | 1-hexadecanoyl-sn-glycerol 3-phosphate + Palmitoyl-CoA (n-C16:0CoA) -> CoA + 1,2-dihexadecanoyl-sn-glycerol 3-phosphate | cytoplasm | 2.3.1.51 | Klebsiella_sp_M5al__.RAST.CDS.4871 | -
CDP-diacylglycerol synthetase (n-C16:0) | CTP + H+ + 1,2-dihexadecanoyl-sn-glycerol 3-phosphate -> CDP-1,2-dihexadecanoylglycerol + Diphosphate | cytoplasm | 2.7.7.41 | Klebsiella_sp_M5al__.RAST.CDS.1020 | -
CDP-Diacylglycerol pyrophostatase (n-C16:0) | CDP-1,2-dihexadecanoylglycerol + H2O -> CMP + 2 H+ + 1,2-dihexadecanoyl-sn-glycerol 3-phosphate | cytoplasm | 3.6.1.26 | Klebsiella_sp_M5al__.RAST.CDS.5493 | -
Phosphatidylglycerol synthase (n-C16:0) | CDP-1,2-dihexadecanoylglycerol + Glycerol 3-phosphate -> CMP + H+ + Phosphatidylglycerophosphate (dihexadecanoyl, n-C16:0) | cytoplasm | 2.7.8.5 | Klebsiella_sp_M5al__.RAST.CDS.3671 | -
phosphatidylglycerol phosphate phosphatase (n-C16:0) | H2O + Phosphatidylglycerophosphate (dihexadecanoyl, n-C16:0) -> Phosphatidylglycerol (dihexadecanoyl, n-C16:0) + phosphate | cytoplasm | 3.1.3.27 | Klebsiella_sp_M5al__.RAST.CDS.1242 or Klebsiella_sp_M5al__.RAST.CDS.2348 | -
Phosphatidylserine syntase (n-C16:0) | CDP-1,2-dihexadecanoylglycerol + L-serine -> CMP + H+ + phosphatidylserine (dihexadecanoyl, n-C16:0) | cytoplasm | 2.7.8.8 | Klebsiella_sp_M5al__.RAST.CDS.4287 | -
Phosphatidylserine decarboxylase (n-C16:0) | H+ + phosphatidylserine (dihexadecanoyl, n-C16:0) -> CO2 + phosphatidylethanolamine (dihexadecanoyl, n-C16:0) | cytoplasm | 4.1.1.65 | Klebsiella_sp_M5al__.RAST.CDS.463 | -
1-hexadecanoyl-sn-glycerol 3-phosphate O-acyltransferase (n-C16:0) | 1-hexadecanoyl-sn-glycerol 3-phosphate + Palmitoyl-ACP (n-C16:0ACP) -> acyl carrier protein + 1,2-dihexadecanoyl-sn-glycerol 3-phosphate | cytoplasm | 2.3.1.51 | Klebsiella_sp_M5al__.RAST.CDS.4871 | -
Lysophospholipase L1 (2-acylglycerophosphotidate, n-C16:0) | 1-hexadecanoyl-sn-glycerol 3-phosphate + H2O -> Glycerol 3-phosphate + H+ + Hexadecanoate (n-C16:0) | cytoplasm | 3.1.1.5 | Klebsiella_sp_M5al__.RAST.CDS.237 | -
glycerol-3-phosphate acyltransferase (C16:1) | Glycerol 3-phosphate + cis-hexadec-9-enoyl-[acyl-carrier protein] (n-C16:1) -> 1-hexadec-9-enoyl-sn-glycerol 3-phosphate + acyl carrier protein | cytoplasm | 2.3.1.15 | Klebsiella_sp_M5al__.RAST.CDS.341 or (Klebsiella_sp_M5al__.RAST.CDS.4905 and Klebsiella_sp_M5al__.RAST.CDS.2171) | -
1-hexadec-7-enoyl-sn-glycerol 3-phosphate O-acyltransferase (n-C16:1) | 1-hexadec-9-enoyl-sn-glycerol 3-phosphate + cis-hexadec-9-enoyl-[acyl-carrier protein] (n-C16:1) -> acyl carrier protein + 1,2-dihexadec-9-enoyl-sn-glycerol 3-phosphate | cytoplasm | 2.3.1.51 | Klebsiella_sp_M5al__.RAST.CDS.4871 | -
CDP-diacylglycerol synthetase (n-C16:1) | CTP + H+ + 1,2-dihexadec-9-enoyl-sn-glycerol 3-phosphate -> CDP-1,2-dihexadec-9-enoylglycerol + Diphosphate | cytoplasm | 2.7.7.41 | Klebsiella_sp_M5al__.RAST.CDS.1020 | -
CDP-Diacylglycerol pyrophostatase (n-C16:1) | CDP-1,2-dihexadec-9-enoylglycerol + H2O -> CMP + 2 H+ + 1,2-dihexadec-9-enoyl-sn-glycerol 3-phosphate | cytoplasm | 3.6.1.26 | Klebsiella_sp_M5al__.RAST.CDS.5493 | -
Phosphatidylglycerol synthase (n-C16:1) | CDP-1,2-dihexadec-9-enoylglycerol + Glycerol 3-phosphate -> CMP + H+ + Phosphatidylglycerophosphate (dihexadec-9-enoyl, n-C16:1) | cytoplasm | 2.7.8.5 | Klebsiella_sp_M5al__.RAST.CDS.3671 | -
phosphatidylglycerol phosphate phosphatase (n-C16:1) | H2O + Phosphatidylglycerophosphate (dihexadec-9-enoyl, n-C16:1) -> Phosphatidylglycerol (dihexadec-9-enoyl, n-C16:1) + phosphate | cytoplasm | 3.1.3.27 | Klebsiella_sp_M5al__.RAST.CDS.1242 or Klebsiella_sp_M5al__.RAST.CDS.2348 | -
Phosphatidylserine syntase (n-C16:1) | CDP-1,2-dihexadec-9-enoylglycerol + L-serine -> CMP + H+ + phosphatidylserine (dihexadec-9-enoyl, n-C16:1) | cytoplasm | 2.7.8.8 | Klebsiella_sp_M5al__.RAST.CDS.4287 | -
Phosphatidylserine decarboxylase (n-C16:1) | H+ + phosphatidylserine (dihexadec-9-enoyl, n-C16:1) -> CO2 + phosphatidylethanolamine (dihexadec-9enoyl, n-C16:1) | cytoplasm | 4.1.1.65 | Klebsiella_sp_M5al__.RAST.CDS.463 | -
Lysophospholipase L1 (2-acylglycerophosphotidate, n-C16:1) | 1-hexadec-9-enoyl-sn-glycerol 3-phosphate + H2O -> Glycerol 3-phosphate + H+ + Hexadecenoate (n-C16:1) | cytoplasm | 3.1.1.5 | Klebsiella_sp_M5al__.RAST.CDS.237 | -
glycerol-3-phosphate acyltransferase (C18:0) | Glycerol 3-phosphate + Octadecanoyl-ACP (n-C18:0ACP) -> 1-octadecanoyl-sn-glycerol 3-phosphate + acyl carrier protein | cytoplasm | 2.3.1.15 | Klebsiella_sp_M5al__.RAST.CDS.341 or (Klebsiella_sp_M5al__.RAST.CDS.4905 and Klebsiella_sp_M5al__.RAST.CDS.2171) | -
stearoyl-1-acylglycerol-3-phosphate O-acyltransferase | 1-octadecanoyl-sn-glycerol 3-phosphate + Stearoyl-CoA (n-C18:0CoA) -> CoA + 1,2-dioctadecanoyl-sn-glycerol 3-phosphate | cytoplasm | 2.3.1.51 | Klebsiella_sp_M5al__.RAST.CDS.4871 | -
CDP-diacylglycerol synthetase (n-C18:0) | CTP + H+ + 1,2-dioctadecanoyl-sn-glycerol 3-phosphate -> CDP-1,2-dioctadecanoylglycerol + Diphosphate | cytoplasm | 2.7.7.41 | Klebsiella_sp_M5al__.RAST.CDS.1020 | -
CDP-Diacylglycerol pyrophostatase (n-C18:0) | CDP-1,2-dioctadecanoylglycerol + H2O -> CMP + 2 H+ + 1,2-dioctadecanoyl-sn-glycerol 3-phosphate | cytoplasm | 3.6.1.26 | Klebsiella_sp_M5al__.RAST.CDS.5493 | -
Phosphatidylglycerol synthase (n-C18:0) | CDP-1,2-dioctadecanoylglycerol + Glycerol 3-phosphate -> CMP + H+ + Phosphatidylglycerophosphate (dioctadecanoyl, n-C18:0) | cytoplasm | 2.7.8.5 | Klebsiella_sp_M5al__.RAST.CDS.3671 | -
phosphatidylglycerol phosphate phosphatase (n-C18:0) | H2O + Phosphatidylglycerophosphate (dioctadecanoyl, n-C18:0) -> Phosphatidylglycerol (dioctadecanoyl, n-C18:0) + phosphate | cytoplasm | 3.1.3.27 | Klebsiella_sp_M5al__.RAST.CDS.1242 or Klebsiella_sp_M5al__.RAST.CDS.2348 | -
Phosphatidylserine syntase (n-C18:0) | CDP-1,2-dioctadecanoylglycerol + L-serine -> CMP + H+ + phosphatidylserine (dioctadecanoyl, n-C18:0) | cytoplasm | 2.7.8.8 | Klebsiella_sp_M5al__.RAST.CDS.4287 | -
Phosphatidylserine decarboxylase (n-C18:0) | H+ + phosphatidylserine (dioctadecanoyl, n-C18:0) -> CO2 + phosphatidylethanolamine (dioctadecanoyl, n-C18:0) | cytoplasm | 4.1.1.65 | Klebsiella_sp_M5al__.RAST.CDS.463 | -
1-octadecanoyl-sn-glycerol 3-phosphate O-acyltransferase (n-C18:0) | 1-octadecanoyl-sn-glycerol 3-phosphate + Octadecanoyl-ACP (n-C18:0ACP) -> acyl carrier protein + 1,2-dioctadecanoyl-sn-glycerol 3-phosphate | cytoplasm | 2.3.1.51 | Klebsiella_sp_M5al__.RAST.CDS.4871 | -
Lysophospholipase L1 (2-acylglycerophosphotidate, n-C18:0) | 1-octadecanoyl-sn-glycerol 3-phosphate + H2O -> Glycerol 3-phosphate + H+ + octadecanoate (n-C18:0) | cytoplasm | 3.1.1.5 | Klebsiella_sp_M5al__.RAST.CDS.237 | -
glycerol-3-phosphate acyltransferase (C18:1) | Glycerol 3-phosphate + cis-octadec-11-enoyl-[acyl-carrier protein] (n-C18:1) -> 1-octadec-11-enoyl-sn-glycerol 3-phosphate + acyl carrier protein | cytoplasm | 2.3.1.15 | Klebsiella_sp_M5al__.RAST.CDS.341 or (Klebsiella_sp_M5al__.RAST.CDS.2171 and Klebsiella_sp_M5al__.RAST.CDS.4905) | -
1-octadec-7-enoyl-sn-glycerol 3-phosphate O-acyltransferase (n-C18:1) | 1-octadec-11-enoyl-sn-glycerol 3-phosphate + cis-octadec-11-enoyl-[acyl-carrier protein] (n-C18:1) -> acyl carrier protein + 1,2-dioctadec-11-enoyl-sn-glycerol 3-phosphate | cytoplasm | 2.3.1.51 | Klebsiella_sp_M5al__.RAST.CDS.4871 | -
CDP-diacylglycerol synthetase (n-C18:1) | CTP + H+ + 1,2-dioctadec-11-enoyl-sn-glycerol 3-phosphate -> CDP-1,2-dioctadec-11-enoylglycerol + Diphosphate | cytoplasm | 2.7.7.41 | Klebsiella_sp_M5al__.RAST.CDS.1020 | -
CDP-Diacylglycerol pyrophostatase (n-C18:1) | CDP-1,2-dioctadec-11-enoylglycerol + H2O -> CMP + 2 H+ + 1,2-dioctadec-11-enoyl-sn-glycerol 3-phosphate | cytoplasm | 3.6.1.26 | Klebsiella_sp_M5al__.RAST.CDS.5493 | -
Phosphatidylglycerol synthase (n-C18:1) | CDP-1,2-dioctadec-11-enoylglycerol + Glycerol 3-phosphate -> CMP + H+ + Phosphatidylglycerophosphate (dioctadec-11-enoyl, n-C18:1) | cytoplasm | 2.7.8.5 | Klebsiella_sp_M5al__.RAST.CDS.3671 | -
phosphatidylglycerol phosphate phosphatase (n-C18:1) | H2O + Phosphatidylglycerophosphate (dioctadec-11-enoyl, n-C18:1) -> Phosphatidylglycerol (dioctadec-11-enoyl, n-C18:1) + phosphate | cytoplasm | 3.1.3.27 | Klebsiella_sp_M5al__.RAST.CDS.1242 or Klebsiella_sp_M5al__.RAST.CDS.2348 | -
Phosphatidylserine syntase (n-C18:1) | CDP-1,2-dioctadec-11-enoylglycerol + L-serine -> CMP + H+ + phosphatidylserine (dioctadec-11-enoyl, n-C18:1) | cytoplasm | 2.7.8.8 | Klebsiella_sp_M5al__.RAST.CDS.4287 | -
Phosphatidylserine decarboxylase (n-C18:1) | H+ + phosphatidylserine (dioctadec-11-enoyl, n-C18:1) -> CO2 + phosphatidylethanolamine (dioctadec-11-enoyl, n-C18:1) | cytoplasm | 4.1.1.65 | Klebsiella_sp_M5al__.RAST.CDS.463 | -
Lysophospholipase L1 (2-acylglycerophosphotidate, n-C18:1) | 1-octadec-11-enoyl-sn-glycerol 3-phosphate + H2O -> Glycerol 3-phosphate + H+ + octadecenoate (n-C18:1) | cytoplasm | 3.1.1.5 | Klebsiella_sp_M5al__.RAST.CDS.237 | -
anteisopentadecanoyl-glycerol-3-phosphate O-acyltransferase | fa4coa,Anteiso-C15:0 CoA Anteisopentadecanoyl-CoA + Glycerol 3-phosphate + H+ -> 1-anteisopentadecanoyl-sn-glycerol 3-phosphate (12-methyl-tetradecanoyl, anteiso-C15) + CoA | cytoplasm | 2.3.1.15 | Klebsiella_sp_M5al__.RAST.CDS.341 or (Klebsiella_sp_M5al__.RAST.CDS.2171 and Klebsiella_sp_M5al__.RAST.CDS.4905) | -
anteisopentadecanoyl-1-acylglycerol-3-phosphate O-acyltransferase | 1-anteisopentadecanoyl-sn-glycerol 3-phosphate (12-methyl-tetradecanoyl, anteiso-C15) + fa4coa,Anteiso-C15:0 CoA Anteisopentadecanoyl-CoA -> CoA + H+ + 1,2-dianteisopentadecanoyl-sn-glycerol 3-phosphate (12-methyl-tetradecanoyl, anteiso-C15) | cytoplasm | 2.3.1.51 | Klebsiella_sp_M5al__.RAST.CDS.4871 | -
anteisopentadecanoyl-phosphatidate cytidylyltransferase | CTP + H+ + 1,2-dianteisopentadecanoyl-sn-glycerol 3-phosphate (12-methyl-tetradecanoyl, anteiso-C15) -> CDP-1,2-dianteisopentadecanoylglycerol (12-methyl-tetradecanoyl, anteiso-C15) + Diphosphate | cytoplasm | 2.7.7.41 | Klebsiella_sp_M5al__.RAST.CDS.1020 | -
anteisopentadecanoyl-CDPdiacylglycerolsn-glycerol-3-phosphate 3-phosphatidyltransferase | CDP-1,2-dianteisopentadecanoylglycerol (12-methyl-tetradecanoyl, anteiso-C15) + Glycerol 3-phosphate -> CMP + H+ + Phosphatidylglycerophosphate (12-methyl-tetradecanoyl, anteiso-C15) | cytoplasm | 2.7.8.5 | Klebsiella_sp_M5al__.RAST.CDS.3671 | -
anteisopentadecanoyl-Phosphatidylglycerophosphate phosphohydrolase | H2O + Phosphatidylglycerophosphate (12-methyl-tetradecanoyl, anteiso-C15) -> Phosphatidylglycerol (12-methyl-tetradecanoyl, anteiso-C15) + phosphate | cytoplasm | 3.1.3.27 | Klebsiella_sp_M5al__.RAST.CDS.1242 or Klebsiella_sp_M5al__.RAST.CDS.2348 | -
anteisopentadecanoyl-CDPdiacylglycerol-serine O-phosphatidyltransferase | CDP-1,2-dianteisopentadecanoylglycerol (12-methyl-tetradecanoyl, anteiso-C15) + L-serine -> CMP + H+ + Phosphatidylserine (12-methyl-tetradecanoyl, anteiso-C15) | cytoplasm | 2.7.8.8 | Klebsiella_sp_M5al__.RAST.CDS.4287 | -
anteisopentadecanoyl-phosphatidylserine decarboxylase | H+ + Phosphatidylserine (12-methyl-tetradecanoyl, anteiso-C15) -> CO2 + Phosphatidylethanolamine (12-methyl-tetradecanoyl, anteiso-C15) | cytoplasm | 4.1.1.65 | Klebsiella_sp_M5al__.RAST.CDS.463 | -
anteisoheptadecanoyl-glycerol-3-phosphate O-acyltransferase | fa12coa,Anteiso-C17:0 CoA Anteisoheptadecanoyl-CoA + Glycerol 3-phosphate -> 1-anteisoheptadecanoyl-sn-glycerol 3-phosphate (14-methyl-hexadecanoyl, anteiso-C17) + CoA | cytoplasm | 2.3.1.15 | Klebsiella_sp_M5al__.RAST.CDS.341 or (Klebsiella_sp_M5al__.RAST.CDS.2171 and Klebsiella_sp_M5al__.RAST.CDS.4905) | -

Subsystem: Glycerophospholipid metabolism